Nitrogen cycle - Stanieria sp. NIES-3757
KEGG pathway stan01310
Organism: Stanieria sp. NIES-3757 (Prokaryotes > Bacteria > Cyanobacteriota > Stanieria)
Derived from the reference map by orthology, which does not show that the pathway is active here.
Class: Pathway map

This map is essentially the same as map00910 Nitrogen metabolism, but an emphasis here is how chemical compounds are transformed as a biogeochemical cycle and how different microorganisms are involved in specific transformation processes represented by KEGG module M numbers. They include: nitrogen fixation of converting atmospheric nitrogen to ammonia by diazotrophs, such as Rhizobium and Klebsiella, nitrification or oxidation of ammonia to nitrite and nitrate by denitrifying bacteria, such as Nitrosospira, denitrification or reduction of nitrate ultimately to molecular nitrogen by denitrifying bacteria, such as Pseudomonas, dissimilatory nitrate reduction from nitrate to ammonia by many bacteria including Enterobacteria, and annamox or anaerobic ammonium oxidation for conversion of nitrite and ammonium ion directly to molecular nitrogen by certain Planctomycetota. In the nitrogen cycle, eukaryotes are involved only in the energy-consuming assimilatory nitrate reduction. More details of organism groups responsible for each transformation step can be viewed from Taxonomy mapping.

## Assimilatory nitrate reduction, nitrate => ammonia (module M00531, complete in this genome)
(1) Nitrate => Nitrite. Nitrite + H2O + 2 Oxidized ferredoxin <=> Nitrate + 2 Reduced ferredoxin (R00791, EC 1.7.7.2). Catalysed by ferredoxin-nitrate reductase: STA3757_35730.
(2) Nitrite => Ammonia. Ammonia + 2 H2O + 6 Oxidized ferredoxin <=> Nitrite + 6 Reduced ferredoxin + 6 H+ (R00790, EC 1.7.7.1). Catalysed by ferredoxin-nitrite reductase: STA3757_35790.

## Modules complete in this genome
- Assimilatory nitrate reduction, nitrate => ammonia (M00531)
